Ubiquinone and other terpenoid-quinone biosynthesis in Homo sapiens
Subsystem of blankName (QuantitativeBiology/ai-hackathon-humangem), a genome-scale metabolic model of Homo sapiens. It holds 4 reactions and 1 gene.

reaction | equation | compartment | EC | gene rule | PMID
MAR20106 | 4-hydroxybenzoate + all-trans-decaprenyl-diphosphate -> PPi + 3-decaprenyl-4-hydroxybenzoate | cytosol | 2.5.1.39 | UBIAD1 | -
MAR20107 | 4-hydroxybenzoate + all-trans-decaprenyl-diphosphate -> PPi + 3-decaprenyl-4-hydroxybenzoate | endoplasmic reticulum | 2.5.1.39 | UBIAD1 | -
MAR20108 | 4-hydroxybenzoate + all-trans-decaprenyl-diphosphate -> PPi + 3-decaprenyl-4-hydroxybenzoate | Golgi apparatus | 2.5.1.39 | UBIAD1 | -
MAR20109 | 4-hydroxybenzoate + all-trans-decaprenyl-diphosphate -> PPi + 3-decaprenyl-4-hydroxybenzoate | nucleus | 2.5.1.39 | UBIAD1 | -